Glutamate metabolism in Salmonella enterica subsp enterica serovar Paratyphi A str JX05 19
Subsystem of AGORA2 Salmonella enterica subsp enterica serovar Paratyphi A str JX05 19, a genome-scale metabolic model of Salmonella enterica subsp enterica serovar Paratyphi A str JX05 19, version 2.01. It holds 11 reactions and 17 genes.

1. glutamate racemase (GLUR), EC 5.1.1.3
   D-Glutamate <=> L-glutamate  (cytosol)
   Genes: 1072570.3.4195.peg or 1072570.3.4196.peg

2. L-Alanine Transaminase (ALATA_L), EC 2.6.1.2
   2-Oxoglutarate + L-alanine <=> L-glutamate + Pyruvate  (cytosol)
   Genes: 1072570.3.509.peg

3. Glutamine Synthetase (GLNS), EC 6.3.1.2
   ATP + L-glutamate + Ammonium => ADP + L-glutamine + H+ + phosphate  (cytosol)
   Genes: 1072570.3.4017_18.peg

4. glutaminase (GLUN), EC 1.4.1.13, 1.4.7.1, 3.5.1.2, 3.5.1.38, 4.3.3.6, 6.3.4.2, 6.3.5.2, 6.3.5.4, 6.3.5.5
   L-glutamine + H2O => L-glutamate + Ammonium  (cytosol)
   Genes: 1072570.3.1359.peg

5. glutamate dehydrogenase (NAD) (GLUDxi), EC 1.4.1.4
   L-glutamate + H2O + NAD+ => 2-Oxoglutarate + H+ + NADH + Ammonium  (cytosol)
   Genes: 1072570.3.1082.peg

6. 4-aminobutyrate transaminase (ABTA), EC 2.6.1.19
   4-Aminobutanoate + 2-Oxoglutarate => L-glutamate + Succinic semialdehyde  (cytosol)
   Genes: JXSPA_RS18825

7. glutamate dehydrogenase (NADP) (GLUDy), EC 1.4.1.4
   L-glutamate + H2O + NADP+ <=> 2-Oxoglutarate + H+ + NADPH + Ammonium  (cytosol)
   Genes: 1072570.3.1082.peg or 1072570.3.1588_8.peg

8. L-Glutamate:NADP+ oxidoreductase (transaminating) (GLUOX), EC 1.4.1.13
   2 L-glutamate + NADP+ <=> 2-Oxoglutarate + L-glutamine + H+ + NADPH  (cytosol)
   Genes: JXSPA_RS21355 and (JXSPA_RS18250 or JXSPA_RS08665 or JXSPA_RS21360)

9. glutamate synthase (NADH2) (GLUSx), EC 1.4.1.13
   2-Oxoglutarate + L-glutamine + H+ + NADH => 2 L-glutamate + NAD+  (cytosol)
   Genes: 1072570.3.3335_1.peg or 1072570.3.3336_2.peg or 1072570.3.357_2.peg

10. 1-pyrroline-5-carboxylate dehydrogenase (P5CD), EC 1.5.1.12
   1-Pyrroline-5-carboxylate + 2 H2O + NAD+ => L-glutamate + H+ + NADH  (cytosol)
   Genes: JXSPA_RS14620 or JXSPA_RS15180

11. 1-pyrroline-5-carboxylate dehydrogenase (PUTA3), EC 1.5.1.12
   L-Glutamate 5-semialdehyde + H2O + NAD+ => L-glutamate + 2 H+ + NADH  (cytosol)
   Genes: JXSPA_RS15180 or JXSPA_RS14620

Genes: JXSPA_RS18825, 1072570.3.509.peg, 1072570.3.4017_18.peg, 1072570.3.1082.peg, 1072570.3.1588_8.peg, 1072570.3.1359.peg, JXSPA_RS21355, JXSPA_RS18250, JXSPA_RS08665, JXSPA_RS21360, 1072570.3.4195.peg, 1072570.3.4196.peg, 1072570.3.3335_1.peg, 1072570.3.3336_2.peg, 1072570.3.357_2.peg, JXSPA_RS14620, JXSPA_RS15180